1247414.3 (emmamglass/Bacterial_Pathogens_GENRE_Database): Inositol phosphate metabolism
Organism: Neisseria gonorrhoeae NG-k51.05
3 reactions and 2 genes.
The model file names no subsystems; reactions are grouped by the subsystem or pathway that their identifiers have in BiGG, VMH, KEGG or MetaCyc, so a group may be only a fragment of its pathway.
Gene identifiers with a prefix, such as ngk:NGK_1235, appear to be sequence matches in KEGG and can belong to other species.

1. 1D-myo-Inositol 1-phosphate phosphohydrolase (rxn30897_c), EC 3.1.3.25
   Inositol 1-phosphate + H2O → L-Inositol + Phosphate  (cytosol)
   Genes: ngk:NGK_1235 or ngo:NGO2161

2. CDPdiacylglycerol:myo-inositol 3-phosphatidyltransferase (rxn06046_c), EC 2.7.8.11
   L-Inositol + CDP-diacylglycerol ⇌ 1-Phosphatidyl-myo-inositol + CMP + H+  (cytosol)

3. 1D-myo-Inositol 4-phosphate phosphohydrolase (rxn28169_c), EC 3.1.3.25
   Inositol 4-phosphate + H2O → Phosphate + L-Inositol  (cytosol)
   Genes: ngk:NGK_1235 or ngo:NGO2161

Genes: ngk:NGK_1235, ngo:NGO2161